# Cardiolipin Biosynthesis CL(16:0/22:5(7Z,10Z,13Z,16Z,19Z)/22:5(4Z,7Z,10Z,13Z,16Z)/22:5(4Z,7Z,10Z,13Z,16Z)) (SMP0077632, PW078648)

Organism: Bos taurus
Category: Metabolic

## Description
Cardiolipin (CL) is an important component of the inner mitochondrial membrane where it constitutes about 20% of the total lipid composition. It is essential for the optimal function of numerous enzymes that are involved in mitochondrial energy metabolism. (Wikipedia) Cardiolipin biosynthesis occurs mainly in the mitochondria, but there also exists an alternative synthesis route for CDP-diacylglycerol that takes place in the endoplasmic reticulum. This second route may supplement this pathway. All membrane-localized enzymes are coloured dark green in the image. First, dihydroxyacetone phosphate (or glycerone phosphate) from glycolysis is used by the cytosolic enzyme glycerol-3-phosphate dehydrogenase [NAD(+)] to synthesize sn-glycerol 3-phosphate. Second, the mitochondrial outer membrane enzyme glycerol-3-phosphate acyltransferase esterifies an acyl-group to the sn-1 position of sn-glycerol 3-phosphate to form 1-acyl-sn-glycerol 3-phosphate (lysophosphatidic acid or LPA). Third, the enzyme 1-acyl-sn-glycerol-3-phosphate acyltransferase converts LPA into phosphatidic acid (PA or 1,2-diacyl-sn-glycerol 3-phosphate) by esterifying an acyl-group to the sn-2 position of the glycerol backbone. PA is then transferred to the inner mitochondrial membrane to continue cardiolipin synthesis. Fourth, magnesium-dependent phosphatidate cytidylyltransferase catalyzes the conversion of PA into CDP-diacylglycerol. Fifth, CDP-diacylglycerol--glycerol-3-phosphate 3-phosphatidyltransferase synthesizes phosphatidylglycerophosphate (PGP). Sixth, phosphatidylglycerophosphatase and protein-tyrosine phosphatase dephosphorylates PGP to form phosphatidylglycerol (PG). Last, cardiolipin synthase catalyzes the synthesis of cardiolipin by transferring a phosphatidyl group from a second CDP-diacylglycerol to PG. It requires a divalent metal cation cofactor.

## Steps
1. NADH + Dihydroxyacetone phosphate + Hydrogen Ion => NAD + Glycerol 3-phosphate; enzyme: Glycerol-3-phosphate dehydrogenase [NAD(+)], cytoplasmic (GPD1)
2. Palmityl-CoA + Glycerol 3-phosphate => Coenzyme A + LPA(16:0/0:0); enzyme: Dihydroxyacetone phosphate acyltransferase (GNPAT)
3. Clupanodonoyl-CoA + LPA(16:0/0:0) => Coenzyme A + PA(16:0/22:5(7Z,10Z,13Z,16Z,19Z)); enzyme: 1-acyl-sn-glycerol-3-phosphate acyltransferase delta (AGPAT4)
4. Transport: PA(16:0/22:5(7Z,10Z,13Z,16Z,19Z)) [Mitochondrial Outer Membrane] => PA(16:0/22:5(7Z,10Z,13Z,16Z,19Z)) [Mitochondrial Inner Membrane]
5. PA(16:0/22:5(7Z,10Z,13Z,16Z,19Z)) + Cytidine triphosphate => CDP-DG(16:0/22:5(7Z,10Z,13Z,16Z,19Z)) + Pyrophosphate; enzyme: Phosphatidate cytidylyltransferase 2 (CDS2); EC 2.7.7.41
6. CDP-DG(16:0/22:5(7Z,10Z,13Z,16Z,19Z)) + Glycerol 3-phosphate => Cytidine monophosphate + PGP(16:0/22:5(7Z,10Z,13Z,16Z,19Z)); enzyme: CDP-diacylglycerol--glycerol-3-phosphate 3-phosphatidyltransferase, mitochondrial (PGS1); EC 2.7.8.5
7. Water + PGP(16:0/22:5(7Z,10Z,13Z,16Z,19Z)) => PG(16:0/22:5(7Z,10Z,13Z,16Z,19Z)) + Phosphate; enzyme: Protein tyrosine phosphatase, mitochondrial 1 (PTPMT1)
8. PG(16:0/22:5(7Z,10Z,13Z,16Z,19Z)) + CDP-DG(22:5(4Z,7Z,10Z,13Z,16Z)/22:5(4Z,7Z,10Z,13Z,16Z)) => Cytidine monophosphate + CL(16:0/22:5(7Z,10Z,13Z,16Z,19Z)/22:5(4Z,7Z,10Z,13Z,16Z)/22:5(4Z,7Z,10Z,13Z,16Z)); enzyme: CRLS1 protein (CRLS1)

## Linked pathways
Glycolysis via Dihydroxyacetone phosphate

## Proteins
Glycerol-3-phosphate dehydrogenase [NAD(+)], cytoplasmic (GPD1, Q5EA88); Phosphatidate cytidylyltransferase 2 (CDS2, A0JNC1); Dihydroxyacetone phosphate acyltransferase (GNPAT, A4IF87); CDP-diacylglycerol--glycerol-3-phosphate 3-phosphatidyltransferase, mitochondrial (PGS1, Q2KJ28); CRLS1 protein (CRLS1, A5PJS7); Protein tyrosine phosphatase, mitochondrial 1 (PTPMT1, Q2NKZ7); 1-acyl-sn-glycerol-3-phosphate acyltransferase delta (AGPAT4, Q5E9R2)

## Metabolites
CDP-DG(16:0/22:5(7Z,10Z,13Z,16Z,19Z)); CDP-DG(22:5(4Z,7Z,10Z,13Z,16Z)/22:5(4Z,7Z,10Z,13Z,16Z)); CL(16:0/22:5(7Z,10Z,13Z,16Z,19Z)/22:5(4Z,7Z,10Z,13Z,16Z)/22:5(4Z,7Z,10Z,13Z,16Z)); Clupanodonoyl-CoA; Coenzyme A; Cytidine monophosphate; Cytidine triphosphate; Dihydroxyacetone phosphate; Glycerol 3-phosphate; Hydrogen Ion; LPA(16:0/0:0); NAD; NADH; PA(16:0/22:5(7Z,10Z,13Z,16Z,19Z)); PG(16:0/22:5(7Z,10Z,13Z,16Z,19Z)); PGP(16:0/22:5(7Z,10Z,13Z,16Z,19Z)); Palmityl-CoA; Phosphate; Pyrophosphate; Water